1,3-dimethylbenzene degradation to 3-methylbenzoate in an organism or community that the file does not name
Subsystem of SRR22360817_bin.20 (ParkinsonLab/Chicken_microbiome), a genome-scale metabolic model of an organism or community that the file does not name. It holds 6 reactions and 2 genes.

- H2O + NAD + p-Hydroxybenzaldehyde ⇌ 2 H+ + NADH + 4-Hydroxybenzoate in the cytosol. 4-hydroxybenzaldehyde:NAD+ oxidoreductase (EC 1.2.1.28), encoded by k141_149502_1_1389.
- H2O + NAD + Benzaldehyde ⇌ 2 H+ + NADH + Benzoate in the cytosol. Benzaldehyde:NAD+ oxidoreductase (EC 1.2.1.29), encoded by k141_149502_4_1392.
- H2O + NADP + p-Tolualdehyde ⇌ 2 H+ + NADPH + Toluate in the cytosol. p-Methylbenzaldehyde:NADP+ oxidoreductase (EC 1.2.1.28), encoded by k141_149502_1_1389.
- H2O + NADP + o-Tolualdehyde ⇌ 2 H+ + NADPH + o-Toluate in the cytosol. rxn03934 (EC 1.2.1.28), encoded by k141_149502_1_1389.
- H2O + NADP + m-Tolualdehyde ⇌ 2 H+ + NADPH + m-toluate in the cytosol. rxn03935 (EC 1.2.1.28), encoded by k141_149502_1_1389.
- H2O + NAD + 3-Hydroxybenzaldehyde ⇌ 2 H+ + NADH + 3-Hydroxybenzoate in the cytosol. 3-hydroxybenzaldehyde:NAD+ oxidoreductase (EC 1.2.1.28), encoded by k141_149502_1_1389.